One subsystem of enterocyte_VMH (Anna-cell/mimeco), a genome-scale metabolic model of Homo sapiens: 5 reactions and 6 genes.
The model file names no subsystems; reactions are grouped by the subsystem or pathway that their identifiers have in BiGG, VMH, KEGG or MetaCyc, so a group may be only a fragment of its pathway.

- L-histidine -> Ammonium + Urocanate in the cytosol. Histidine ammonia-lyase (EC 4.3.1.3), encoded by HAL.
- H2O + Urocanate -> 4-Imidazolone-5-propanoate in the cytosol. urocanase (EC 4.2.1.49), encoded by UROC1.
- H2O + 4-Imidazolone-5-propanoate -> H+ + N-Formimidoyl-L-glutamate in the cytosol. imidazolonepropionase (EC 3.5.2, 3.5.2.7), no gene assigned.
- H+ + 5,6,7,8-Tetrahydrofolate + N-Formimidoyl-L-glutamate -> L-glutamate(1-) + 5-Formiminotetrahydrofolate in the cytosol. Glutamate formimidoyltransferase (EC 2.1.2.5, 4.3.1.4), encoded by FTCD or FTCD.
- ATP(4-) + alpha-D-Ribose 5-phosphate <-> H+ + AMP + 5-Phospho-alpha-D-ribose 1-diphosphate in the cytosol. phosphoribosylpyrophosphate synthetase (EC 2.7.6.1), encoded by PRPS1L1 or PRPS1 or PRPS1L1 or PRPS2.

Genes: FTCD, HAL, PRPS1L1, PRPS1, PRPS2, UROC1

Subsystem: Histidine metabolism